# Sulfur relay system - Arthrobacter sp. 'calajunan' LS16
KEGG pathway arl04122
Organism: Arthrobacter sp. 'calajunan' LS16 (Prokaryotes > Bacteria > Actinomycetota > Arthrobacter)
Derived from the reference map by orthology, which does not show that the pathway is active here.
Only part of this genome's gene assignments is listed here.
Class: Genetic Information Processing > Folding, sorting and degradation

Ubiquitin and ubiquitin-like proteins (Ubls) are signalling messengers that control many cellular functions, such as cell proliferation, apoptosis, and DNA repair. It is suggested that Ub-protein modification evolved from prokaryotic sulfurtransfer systems. Molybdenum cofactor (Moco) and thiamin are sulfur-containing cofactors whose biosynthesis includes a key sulfur transfer step that uses unique sulfur carrier proteins, MoaD and ThiS. Ubiquitin, MoaD, and ThiS are all structurally related proteins whose C-termini are activated through adenylation by homologous E1-like enzymes. s2T biosynthesis may share similar chemistry with Moco and thiamin synthesis. In Saccharomyces cerevisiae, Urm1 and Uba4 function as part of a ubl protein conjugation system, though they have sequence homology to bacterial sulfur-transfer enzymes and the ability to function in sulfur transfer.

## Interactions and regulation (reference wiring, genes placed by orthology)
* Key: -> activation, -| inhibition, => induced expression, =| repressed expression, --- binding, -+- dissociation, ..> indirect effect, -/- lost interaction, ... state change.
* AFL94_06550 [iscS]/AFL94_11110 [iscS] -> AFL94_05890 [TST]/AFL94_10450 [TST]
* AFL94_06550 [iscS]/AFL94_11110 [iscS] -> AFL94_02065 [moeZR]/AFL94_11475 [moeZR]

## Genes
* AFL94_11105: thiouridylase [K00566; EC 2.8.1.13]
* AFL94_05890: thiosulfate sulfurtransferase [K01011; EC 2.8.1.1, 2.8.1.2]
* AFL94_10450: thiosulfate sulfurtransferase [K01011; EC 2.8.1.1, 2.8.1.2]
* AFL94_02070: molybdenum cofactor biosynthesis protein MoaE [K03635; EC 2.8.1.12]
* AFL94_02050: molybdenum cofactor biosynthesis protein MoaC [K03637; EC 4.6.1.17]
* AFL94_02090: cyclic pyranopterin monophosphate synthase [K03639; EC 4.1.99.22]
* AFL94_06550: cysteine desulfurase [K04487; EC 2.8.1.7]
* AFL94_11110: cysteine desulfurase [K04487; EC 2.8.1.7]
* AFL94_02065: molybdopterin biosynthesis protein MoeB [K21147; EC 2.7.7.80, 2.7.7.-, 2.8.1.11, 2.8.1.-]
* AFL94_11475: molybdopterin biosynthesis-like protein MoeZ [K21147; EC 2.7.7.80, 2.7.7.-, 2.8.1.11, 2.8.1.-]
